filtered-Reactions.tbl (DriesClose/Validation-PaRMMoSaHN): phosphatidylcholine biosynthesis II
Organism: an organism or community that the file does not name
4 reactions and 1 gene.

- CDPcholine + 1,2-Diacyl-sn-glycerol → H+ + CMP + Lecithin in the cytosol. CDP-choline:1,2-diacyl-sn-glycerol cholinephosphotransferase (EC 2.7.8.2, 2.7.8.16), encoded by BCPNCO_14715.
- CDPcholine + 1-Alkyl-2-acetyl-sn-glycerol ⇌ H+ + CMP + 2-Acetyl-1-alkyl-sn-glycero-3-phosphocholine in the cytosol. CDP-choline:1-alkyl-2-acetylglycerol cholinephosphotransferase (EC 2.7.8.2, 2.7.8.16), encoded by BCPNCO_14715.
- 1,2-Diacyl-sn-glycerol + CMP-2-trimethylaminoethylphosphonate ⇌ H+ + CMP + Diacylglyceryl-2-trimethylaminoethylphosphonate in the cytosol. CMP-N-trimethyl-2-aminoethylphosphonate:1,2-diacylglycerol cholinephosphotransferase (EC 2.7.8.2, 2.7.8.16), encoded by BCPNCO_14715.
- CDPcholine + 1-Alkyl-2-acylglycerol ⇌ H+ + CMP + 1-Radyl-2-acyl-sn-glycero-3-phosphocholine in the cytosol. rxn07266 (EC 2.7.8.2, 2.7.8.16), encoded by BCPNCO_14715.